Alternate Carbon and Nitrogen source, Amines and Polyamines Metabolism in an organism or community that the file does not name
Subsystem of W290_S156.asm1 (Gibbons-Lab/2023_cdiff_venturelli), a genome-scale metabolic model of an organism or community that the file does not name. It holds 10 reactions and 2 genes.
The model file names no subsystems; reactions are grouped by the subsystem or pathway that their identifiers have in BiGG, VMH, KEGG or MetaCyc, so a group may be only a fragment of its pathway.

1. Betaine-aldehyde dehydrogenase, EC 1.2.1.8
   Betaine aldehyde + H2O + NADP+ -> Glycine betaine + 2 H+ + NADPH  (cytosol)

2. Glycine betaine demethylase
   Glycine betaine + H2O + O2 -> N,N-Dimethylglycine + Formaldehyde + Hydrogen peroxide  (cytosol)
   Genes: W290_S156_k141_150_299

3. Dimethylglycine dehydrogenase
   N,N-Dimethylglycine + H2O + NAD+ <-> Formaldehyde + H+ + NADH + Sarcosine  (cytosol)

4. Sarcosine oxidase  tetrahydrofolate dependent
   O2 + Sarcosine + 5,6,7,8-Tetrahydrofolate -> Glycine + Hydrogen peroxide + 5,10-Methylenetetrahydrofolate  (cytosol)

5. CHOLINE-SULFATASE-RXN, EC 3.1.6.6
   Choline sulfate + H2O -> Choline + H+ + Sulfate  (cytosol)

6. Creatinase
   Creatine cytosol + H2O -> Sarcosine + Urea  (cytosol)
   Genes: W290_S156_k141_94_115

7. Carnitine 3 dehydrogenase
   L-Carnitine + NAD+ -> 3 dehydrocarnitine + H+ + NADH  (cytosol)

8. 3 oxoacid CoA transferase  Succinyl CoA dehydrocarnitine
   3 dehydrocarnitine + Succinyl-CoA -> 3 dehydrocarnitine coenzyme A + Succinate  (cytosol)

9. Glycine betaine CoA C acetyltransferase
   CoA + 3 dehydrocarnitine coenzyme A <-> Acetyl-CoA + Glycine betaine coenzyme A  (cytosol)

10. Glycine betaine CoA thioesterase
   Glycine betaine coenzyme A + H2O -> CoA + Glycine betaine + H+  (cytosol)